One subsystem of AGORA2 Streptococcus agalactiae NEM316, a genome-scale metabolic model of Streptococcus agalactiae NEM316, version 2.01: 10 reactions.

- ATP + Cobinamide + H+ <=> Adenosyl cobinamide + triphosphate(5-) in the cytosol. Cobinamide adenyltransferase (EC 2.5.1.17), no gene assigned. MetaNetX MNXR81868.
- Adenosyl cobinamide + ATP => Adenosyl cobinamide phosphate + ADP + H+ in the cytosol. Adenosyl cobinamide kinase (EC 2.7.1.156), no gene assigned. MetaNetX MNXR81559.
- Adenosyl cobinamide phosphate + GTP + H+ => Adenosine-GDP-cobinamide + Diphosphate in the cytosol. Adenosyl cobinamide phosphate guanyltransferase (EC 2.7.1.156), no gene assigned. MetaNetX MNXR356.
- Adenosine-GDP-cobinamide + N1-(alpha-D-ribosyl)-5,6-dimethylbenzimidazole => Adenosylcobalamin + GMP + H+ in the cytosol. Adenosylcobalamin 5-phosphate synthase (EC 3.1.3.73), no gene assigned. MetaNetX MNXR81563.
- 2 S-Adenosyl-L-methionine + Coproporphyrinogen III => 2 CO2 + 2 5-Deoxyadenosine + 2 L-methionine + Protoporphyrinogen IX in the cytosol. Oxygen Independent coproporphyrinogen-III oxidase (EC 1.3.99.22), no gene assigned. MetaNetX MNXR1273.
- 3 Fumarate + Protoporphyrinogen IX => Protoporphyrin + 3 Succinate in the cytosol. protoporphyrinogen oxidase (anaerobic) (EC 1.3.3.4), no gene assigned. MetaNetX MNXR69778.
- N1-(5-Phospho-alpha-D-ribosyl)-5,6-dimethylbenzimidazole + H2O => phosphate + N1-(alpha-D-ribosyl)-5,6-dimethylbenzimidazole in the cytosol. alpha-ribazole 5-phosphate phosphatase (EC 3.1.3.-), no gene assigned. MetaNetX MNXR4671.
- 2 S-Adenosyl-L-methionine + Uroporphyrinogen III => 2 S-Adenosyl-L-homocysteine + dihydrosirohydrochlorin + H+ in the cytosol. uroporphyrinogen methyltransferase (EC 2.1.1.107), no gene assigned. MetaNetX MNXR5286.
- dihydrosirohydrochlorin + NAD+ => H+ + NADH + sirohydrochlorin in the cytosol. sirohydrochlorin dehydrogenase (NAD) (EC 1.3.1.76, 2.1.1.107), no gene assigned. MetaNetX MNXR69898.
- Fe2+ + sirohydrochlorin => 3 H+ + Siroheme in the cytosol. sirohydrochlorin ferrochelatase (EC 2.1.1.107, 1.3.1.76, 4.99.1.4), no gene assigned. MetaNetX MNXR69900.

Subsystem: Vitamin B12 metabolism